Bile acid metabolism in Enterococcus faecium UAA1025
Subsystem of AGORA2 Enterococcus faecium UAA1025, a genome-scale metabolic model of Enterococcus faecium UAA1025, version 2.01. It holds 4 reactions and 4 genes.

- glycochenodeoxycholate + Water → chenodeoxycholate + Glycine + proton in the extracellular space. Glycochenodeoxycholate hydrolysis by bile salt hydrolase (EC 3.5.1.24), encoded by 1158551.3.1240.peg or 1158551.3.1241.peg or 1158551.3.2614.peg or 1158551.3.729.peg.
- glycocholate + Water → Cholate + Glycine + proton in the extracellular space. Glycocholate hydrolysis by bile salt hydrolase (EC 3.5.1.24), encoded by 1158551.3.1240.peg or 1158551.3.1241.peg or 1158551.3.2614.peg or 1158551.3.729.peg.
- Water + taurochenodeoxycholate → chenodeoxycholate + proton + Taurine in the extracellular space. Taurochenodeoxycholate hydrolysis by bile salt hydrolase (EC 3.5.1.24, EC 3.5.1.74), encoded by 1158551.3.1240.peg or 1158551.3.1241.peg or 1158551.3.2614.peg or 1158551.3.729.peg.
- Water + taurocholate → Cholate + proton + Taurine in the extracellular space. Taurocholate hydrolysis by bile salt hydrolase (EC 3.5.1.24), encoded by 1158551.3.1240.peg or 1158551.3.1241.peg or 1158551.3.2614.peg or 1158551.3.729.peg.

Genes: 1158551.3.1240.peg, 1158551.3.1241.peg, 1158551.3.2614.peg, 1158551.3.729.peg